One subsystem of ML_bin_9_pep (JianfengLiu1/Biohydrogen_GEMs_iMeta), a genome-scale metabolic model of an organism or community that the file does not name: 3 reactions and 1 gene.
The model file names no subsystems; reactions are grouped by the subsystem or pathway that their identifiers have in BiGG, VMH, KEGG or MetaCyc, so a group may be only a fragment of its pathway.

reaction | equation | compartment | EC | gene rule | PMID
Adenylate kinase (d form) | DAMP + DATP ⇌ 2 DADP | cytosol | - | ML_bin_9_GM001770 | -
ADPglucose diphosphatase | ADPglucose + H2O → AMP + D-Glucose 1-phosphate + 2 H+ | cytosol | 3.6.1.13, 3.6.1.21, 3.6.1.9 | - | -
Adenylate kinase | CMP + CTP ⇌ 2 CDP | cytosol | - | - | -

Subsystem: Nucleotides